Path2Models BMID000000141984: Reactions with no subsystem (part 2 of 7)
Organism: Mycobacterium tuberculosis KZN 4207
857 reactions and 576 genes.

128. MNXR23864_i, EC 1.1.1.100
   H(+) + NADPH + a 3-oxo-hexanoyl-[acp] <=> an (R)-3-hydroxyhexanoyl-[acp] + NADP(+)  (intracellular)
   Genes: MetaCyc_GH4Y_250_MONOMER or MetaCyc_GH4Y_2541_MONOMER or MetaCyc_GH4Y_2674_MONOMER or MetaCyc_GH4Y_3832_MONOMER

129. MNXR23865_i, EC 4.2.1.59
   H2O + a trans hex-2-enoyl-[acp] <=> an (R)-3-hydroxyhexanoyl-[acp]  (intracellular)

130. MNXR23882_i, EC 1.1.1.100
   H(+) + NADPH + a 3-oxo-palmitoyl-[acp] <=> an (R)-3-hydroxypalmitoyl-[acp] + NADP(+)  (intracellular)
   Genes: MetaCyc_GH4Y_250_MONOMER or MetaCyc_GH4Y_2541_MONOMER or MetaCyc_GH4Y_2674_MONOMER or MetaCyc_GH4Y_3832_MONOMER

131. MNXR20008_i, EC 4.2.1.59
   H2O + a trans hexadecenoyl-[acp] <=> an (R)-3-hydroxypalmitoyl-[acp]  (intracellular)
   Genes: MetaCyc_GH4Y_3832_MONOMER

132. MNXR64031_i, EC 1.1.1.100
   H(+) + a cis,cis-delta13,25-3-oxo-C44:2-[acp] + NADPH <=> a cis,cis-delta13,25-3-hydroxyC44:2-[acp] + NADP(+)  (intracellular)
   Genes: MetaCyc_GH4Y_250_MONOMER or MetaCyc_GH4Y_2541_MONOMER or MetaCyc_GH4Y_2674_MONOMER

133. MNXR24484_i
   a cis,cis-delta13,25-3-hydroxyC44:2-[acp] <=> a trans-delta2-cis,cis-delta13,25-C44:3-[acp] + H2O  (intracellular)

134. MNXR64049_i, EC 1.3.1.-
   H(+) + NADH(2-) + a trans-delta2-cis,cis-delta13,25-C44:3-[acp] <=> a cis,cis-delta13,25-C44:2-[acp] + NAD(+)  (intracellular)

135. MNXR64060_i, EC 2.3.1.179
   a cis,cis-delta13,25-C44:2-[acp] + a malonyl-[acp] <=> a cis,cis-delta15,27-3-oxo-C46:2-[acp] + CO(2) + holo-[acyl-carrier protein]  (intracellular)

136. MNXR64065_i, EC 1.1.1.100
   H(+) + a cis,cis-delta15,27-3-oxo-C46:2-[acp] + NADPH <=> a cis,cis-delta15,27-3-hydroxyC46:2-[acp] + NADP(+)  (intracellular)
   Genes: MetaCyc_GH4Y_250_MONOMER or MetaCyc_GH4Y_2541_MONOMER or MetaCyc_GH4Y_2674_MONOMER

137. MNXR24548_i
   a cis,cis-delta15,27-3-hydroxyC46:2-[acp] <=> a trans-delta2-cis,cis-delta15,27-C46:3-[acp] + H2O  (intracellular)

138. MNXR64072_i, EC 1.3.1.-
   H(+) + NADH(2-) + a trans-delta2-cis,cis-delta15,27-C46:3-[acp] <=> a cis,cis-delta15,27-C46:2-[acp] + NAD(+)  (intracellular)

139. MNXR64076_i, EC 2.3.1.179
   a cis,cis-delta15,27-C46:2-[acp] + a malonyl-[acp] <=> a cis,cis-delta17,29-3-oxo-C48:2-[acp] + CO(2) + holo-[acyl-carrier protein]  (intracellular)

140. RXN3O-1803
   a palmitoyl-[acp] + a malonyl-[acp] <=> a 3-oxo-stearoyl-[acp] + CO(2) + holo-[acyl-carrier protein]  (intracellular)
   Genes: MetaCyc_GH4Y_1772_MONOMER or MetaCyc_GH4Y_1773_MONOMER

141. MNXR23932_i, EC 1.1.1.100
   H(+) + a 3-oxo-stearoyl-[acp] + NADPH <=> a (R)-3-hydroxystearoyl-[acp] + NADP(+)  (intracellular)
   Genes: MetaCyc_GH4Y_250_MONOMER or MetaCyc_GH4Y_2541_MONOMER or MetaCyc_GH4Y_2674_MONOMER

142. MNXR23933_i, EC 4.2.1.59
   a trans-octadec-2-enoyl-[acp] + H2O <=> a (R)-3-hydroxystearoyl-[acp]  (intracellular)

143. MNXR23866_i, EC 1.3.1.39
   H(+) + NADPH + a trans hex-2-enoyl-[acp] <=> NADP(+) + a hexanoyl-[acp]  (intracellular)
   Genes: MetaCyc_GH4Y_3832_MONOMER

144. MNXR63793_i, EC 2.3.1.41
   H(+) + a hexanoyl-[acp] + malonyl-CoA <=> CoA + CO(2) + a 3-oxo-octanoyl-[acp]  (intracellular)
   Genes: MetaCyc_GH4Y_1772_MONOMER or MetaCyc_GH4Y_1773_MONOMER or MetaCyc_GH4Y_3832_MONOMER

145. MNXR23868_i, EC 1.1.1.100
   H(+) + NADPH + a 3-oxo-octanoyl-[acp] <=> a (R)-3-hydroxyoctanoyl-[acp] + NADP(+)  (intracellular)
   Genes: MetaCyc_GH4Y_250_MONOMER or MetaCyc_GH4Y_2541_MONOMER or MetaCyc_GH4Y_2674_MONOMER or MetaCyc_GH4Y_3832_MONOMER

146. MNXR20007_i, EC 4.2.1.59
   H2O + a trans oct-2-enoyl-[acp] <=> a (R)-3-hydroxyoctanoyl-[acp]  (intracellular)
   Genes: MetaCyc_GH4Y_3832_MONOMER

147. MNXR23892_i, EC 1.1.1.100
   H(+) + a 3-oxo-cis-vaccenoyl-[acp] + NADPH <=> a (R)-3-hydroxy-cis-vaccenoyl-[acp] + NADP(+)  (intracellular)
   Genes: MetaCyc_GH4Y_250_MONOMER or MetaCyc_GH4Y_2541_MONOMER or MetaCyc_GH4Y_2674_MONOMER

148. MNXR23893_i, EC 4.2.1.59
   a (R)-3-hydroxy-cis-vaccenoyl-[acp] <=> a cis-vaccen-2-enoyl-[acp] + H2O  (intracellular)

149. MNXR23894_i
   H(+) + a cis-vaccen-2-enoyl-[acp] + NADPH <=> a cis-vaccenoyl-[acp] + NADP(+)  (intracellular)

150. MNXR37890_i, EC 3.1.2.14
   H(+) + cis-vaccenate + holo-[acyl-carrier protein] <=> a cis-vaccenoyl-[acp] + H2O  (intracellular)

151. MNXR20331_i, EC 1.3.1.10
   H(+) + a trans-2-enoyl-[acyl-carrier protein] + NADPH <=> NADP(+) + a 2,3,4-saturated fatty acyl-[acp]  (intracellular)
   Genes: MetaCyc_GH4Y_3832_MONOMER

152. MNXR20330_i, EC 1.3.1.9
   H(+) + NADH(2-) + a trans-2-enoyl-[acyl-carrier protein] <=> a 2,3,4-saturated fatty acyl-[acp] + NAD(+)  (intracellular)

153. MNXR64144_i, EC 1.2.1.-
   H2O + fatty aldehyde + NAD(+) <=> 2 H(+) + NADH(2-) + a 2,3,4-saturated fatty acid  (intracellular)

154. MNXR64197_i, EC 3.1.2.2
   H2O + a 2,3,4-saturated fatty acyl CoA <=> H(+) + CoA + a 2,3,4-saturated fatty acid  (intracellular)

155. MNXR61858_i, EC 6.2.1.3
   diphosphate(3-) + AMP + a 2,3,4-saturated fatty acyl CoA <=> CoA + ATP + a 2,3,4-saturated fatty acid  (intracellular)
   Genes: MetaCyc_GH4Y_37_MONOMER or MetaCyc_GH4Y_103_MONOMER or MetaCyc_GH4Y_123_MONOMER or MetaCyc_GH4Y_172_MONOMER or MetaCyc_GH4Y_220_MONOMER or MetaCyc_GH4Y_279_MONOMER or MetaCyc_GH4Y_412_MONOMER or MetaCyc_GH4Y_566_MONOMER or MetaCyc_GH4Y_897_MONOMER or MetaCyc_GH4Y_1045_MONOMER or MetaCyc_GH4Y_1047_MONOMER or MetaCyc_GH4Y_1055_MONOMER or MetaCyc_GH4Y_1066_MONOMER or MetaCyc_GH4Y_1413_MONOMER or MetaCyc_GH4Y_1500_MONOMER or MetaCyc_GH4Y_1835_MONOMER or MetaCyc_GH4Y_2107_MONOMER or MetaCyc_GH4Y_2287_MONOMER or MetaCyc_GH4Y_2354_MONOMER or MetaCyc_GH4Y_2472_MONOMER or MetaCyc_GH4Y_2492_MONOMER or MetaCyc_GH4Y_2500_MONOMER or MetaCyc_GH4Y_2597_MONOMER or MetaCyc_GH4Y_2827_MONOMER or MetaCyc_GH4Y_2840_MONOMER or MetaCyc_GH4Y_2848_MONOMER or MetaCyc_GH4Y_2983_MONOMER or MetaCyc_GH4Y_3199_MONOMER or MetaCyc_GH4Y_3621_MONOMER or MetaCyc_GH4Y_3623_MONOMER or MetaCyc_GH4Y_3669_MONOMER or MetaCyc_GH4Y_3919_MONOMER or MetaCyc_GH4Y_3944_MONOMER

156. MNXR61944_i, EC 2.3.1.86
   H(+) + NADH(2-) + acetyl-CoA(4-) + NADPH + malonyl-CoA <=> CoA + CO(2) + acyl-CoA + NADP(+) + NAD(+)  (intracellular)
   Genes: MetaCyc_GH4Y_3832_MONOMER

157. MNXR62041_i, EC 2.3.1.111
   H(+) + acyl-CoA + NADPH + (R)-methylmalonyl-CoA <=> CoA + CO(2) + NADP(+) + multi-methyl-branched acyl-CoA (0)  (intracellular)
   Genes: MetaCyc_GH4Y_1056_MONOMER

158. MNXR63795_i, EC 2.3.1.41
   H(+) + a decanoyl-[acp] + malonyl-CoA <=> CoA + CO(2) + a 3-oxo-dodecanoyl-[acp]  (intracellular)
   Genes: MetaCyc_GH4Y_1772_MONOMER or MetaCyc_GH4Y_1773_MONOMER or MetaCyc_GH4Y_3832_MONOMER

159. MNXR23874_i, EC 1.1.1.100
   H(+) + NADPH + a 3-oxo-dodecanoyl-[acp] <=> a (R)-3-hydroxydodecanoyl-[acp] + NADP(+)  (intracellular)
   Genes: MetaCyc_GH4Y_250_MONOMER or MetaCyc_GH4Y_2541_MONOMER or MetaCyc_GH4Y_2674_MONOMER or MetaCyc_GH4Y_3832_MONOMER

160. MNXR23875_i, EC 4.2.1.59
   H2O + a trans dodec-2-enoyl-[acp] <=> a (R)-3-hydroxydodecanoyl-[acp]  (intracellular)

161. MNXR20965_i, EC 1.1.1.100
   H(+) + a 3-oxo-cis-Δ7-tetradecenoyl-[acp] + NADPH <=> a 3R-hydroxy cis Δ7-tetradecenoyl-[acp] + NADP(+)  (intracellular)
   Genes: MetaCyc_GH4Y_250_MONOMER or MetaCyc_GH4Y_2541_MONOMER or MetaCyc_GH4Y_2674_MONOMER

162. MNXR20966_i, EC 4.2.1.59
   a 3R-hydroxy cis Δ7-tetradecenoyl-[acp] <=> a trans-Δ3-cis-Δ7-tetradecenoyl-[acp] + H2O  (intracellular)

163. MNXR64085_i, EC 1.1.1.100
   H(+) + a cis,cis-delta11,29-3-oxo-C48:2-[acp] + NADPH <=> a cis,cis-delta11,29-3-hydroxy C48:2-[acp] + NADP(+)  (intracellular)
   Genes: MetaCyc_GH4Y_250_MONOMER or MetaCyc_GH4Y_2541_MONOMER or MetaCyc_GH4Y_2674_MONOMER

164. MNXR24584_i
   a cis,cis-delta11,29-3-hydroxy C48:2-[acp] <=> a trans-delta2-cis,cis-delta11,29-C48:3-[acp] + H2O  (intracellular)

165. MNXR64089_i, EC 1.3.1.-
   H(+) + NADH(2-) + a trans-delta2-cis,cis-delta11,29-C48:3-[acp] <=> a cis,cis-delta11,29-C48:2-[acp] + NAD(+)  (intracellular)

166. MNXR64010_i, EC 2.3.1.179
   a cis,cis-delta11,29-C48:2-[acp] + a malonyl-[acp] <=> a cis,cis-delta13,31-3-oxo-C50:2-[acp] + CO(2) + holo-[acyl-carrier protein]  (intracellular)

167. MNXR64011_i, EC 1.1.1.100
   H(+) + a cis,cis-delta13,31-3-oxo-C50:2-[acp] + NADPH <=> a cis,cis-delta13,31-3-hydroxy C50:2-[acp] + NADP(+)  (intracellular)
   Genes: MetaCyc_GH4Y_250_MONOMER or MetaCyc_GH4Y_2541_MONOMER or MetaCyc_GH4Y_2674_MONOMER

168. MNXR24416_i
   a cis,cis-delta13,31-3-hydroxy C50:2-[acp] <=> a trans-delta2-cis,cis-delta13,31-C50:3-[acp] + H2O  (intracellular)

169. MNXR64014_i, EC 1.3.1.-
   H(+) + NADH(2-) + a trans-delta2-cis,cis-delta13,31-C50:3-[acp] <=> a cis,cis-delta13,31-C50:2-[acp] + NAD(+)  (intracellular)

170. MNXR64016_i, EC 2.3.1.179
   a cis,cis-delta13,31-C50:2-[acp] + a malonyl-[acp] <=> a cis,cis-delta15,33-3-oxo-C52:2-[acp] + CO(2) + holo-[acyl-carrier protein]  (intracellular)

171. MNXR64017_i, EC 1.1.1.100
   H(+) + a cis,cis-delta15,33-3-oxo-C52:2-[acp] + NADPH <=> a cis,cis-delta15,33-3-hydroxy C52:2-[acp] + NADP(+)  (intracellular)
   Genes: MetaCyc_GH4Y_250_MONOMER or MetaCyc_GH4Y_2541_MONOMER or MetaCyc_GH4Y_2674_MONOMER

172. MNXR24427_i
   a cis,cis-delta15,33-3-hydroxy C52:2-[acp] <=> a trans-delta2-cis,cis-delta15,33-C52:3-[acp] + H2O  (intracellular)

173. MNXR64019_i, EC 1.3.1.-
   H(+) + NADH(2-) + a trans-delta2-cis,cis-delta15,33-C52:3-[acp] <=> a cis,cis-delta15,33-C52:2-[acp] + NAD(+)  (intracellular)

174. MNXR64090_i, EC 2.3.1.179
   a cis,cis-delta15,33-C52:2-[acp] + a malonyl-[acp] <=> a cis,cis-delta17,35-3-oxo-C54:2-[acp] + CO(2) + holo-[acyl-carrier protein]  (intracellular)

175. MNXR64025_i, EC 1.1.1.100
   H(+) + a cis,cis-delta17,35-3-oxo-C54:2-[acp] + NADPH <=> a cis,cis-delta17,35-3-hydroxyC54:2-[acp] + NADP(+)  (intracellular)
   Genes: MetaCyc_GH4Y_250_MONOMER or MetaCyc_GH4Y_2541_MONOMER or MetaCyc_GH4Y_2674_MONOMER

176. MNXR24463_i
   a cis,cis-delta17,35-3-hydroxyC54:2-[acp] <=> a trans-delta2-cis,cis-delta17,35-C54:3-[acp] + H2O  (intracellular)

177. MNXR64041_i, EC 1.3.1.-
   H(+) + NADH(2-) + a trans-delta2-cis,cis-delta17,35-C54:3-[acp] <=> a cis,cis-delta17,35-C54:2-[acp] + NAD(+)  (intracellular)

178. MNXR64055_i, EC 2.3.1.179
   a cis,cis-delta17,35-C54:2-[acp] + a malonyl-[acp] <=> a cis,cis-delta19,37-3-oxo-C56:2-[acp] + CO(2) + holo-[acyl-carrier protein]  (intracellular)

179. MNXR64059_i, EC 1.1.1.100
   H(+) + a cis,cis-delta19,37-3-oxo-C56:2-[acp] + NADPH <=> a cis,cis-delta19,37-3-hydroxy-C56:2-[acp] + NADP(+)  (intracellular)
   Genes: MetaCyc_GH4Y_250_MONOMER or MetaCyc_GH4Y_2541_MONOMER or MetaCyc_GH4Y_2674_MONOMER

180. MNXR24528_i
   a cis,cis-delta19,37-3-hydroxy-C56:2-[acp] <=> a trans-delta2-cis,cis-delta19,37-C56:3-[acp] + H2O  (intracellular)

181. MNXR64064_i, EC 1.3.1.-
   H(+) + NADH(2-) + a trans-delta2-cis,cis-delta19,37-C56:3-[acp] <=> NAD(+) + a cis,cis-delta19-37-C56:2-[acp]  (intracellular)

182. MNXR24468_i, EC 2.1.1.-
   a cis-delta19-37-hydroxy-38-methyl-C57:1-[acp] <=> a cis,cis-delta19-37-C56:2-[acp]  (intracellular)

183. MNXR64071_i, EC 2.3.1.179
   a malonyl-[acp] + a cis,cis-delta19-37-C56:2-[acp] <=> a cis,cis-delta21,39-3-oxo-C58:2-[acp] + CO(2) + holo-[acyl-carrier protein]  (intracellular)

184. MNXR64074_i, EC 1.1.1.100
   H(+) + a cis,cis-delta21,39-3-oxo-C58:2-[acp] + NADPH <=> a cis,cis-delta21,39-3-hydroxyC58:2-[acp] + NADP(+)  (intracellular)
   Genes: MetaCyc_GH4Y_250_MONOMER or MetaCyc_GH4Y_2541_MONOMER or MetaCyc_GH4Y_2674_MONOMER

185. MNXR24560_i
   a cis,cis-delta21,39-3-hydroxyC58:2-[acp] <=> a trans-delta2-cis,cis-delta21,39-C58:3-[acp] + H2O  (intracellular)

186. MNXR64077_i, EC 1.3.1.-
   H(+) + NADH(2-) + a trans-delta2-cis,cis-delta21,39-C58:3-[acp] <=> a cis,cis-delta21,39-C58:2-[acp] + NAD(+)  (intracellular)

187. MNXR24504_i, EC 2.1.1.-
   a cis-delta21-39-hydroxy-40-methyl-C59:1-[acp] <=> a cis,cis-delta21,39-C58:2-[acp]  (intracellular)

188. MNXR64148_i, EC 1.2.1.-
   H2O + fatty aldehyde + NAD(+) <=> 2 H(+) + NADH(2-) + a straight chain 2,3,4-saturated fatty acid  (intracellular)

189. MNXR64149_i, EC 6.2.1.-
   diphosphate(3-) + AMP + a straight chain 2,3,4-saturated fatty acyl CoA <=> CoA + ATP + a straight chain 2,3,4-saturated fatty acid  (intracellular)
   Genes: MetaCyc_GH4Y_37_MONOMER or MetaCyc_GH4Y_103_MONOMER or MetaCyc_GH4Y_123_MONOMER or MetaCyc_GH4Y_172_MONOMER or MetaCyc_GH4Y_220_MONOMER or MetaCyc_GH4Y_279_MONOMER or MetaCyc_GH4Y_412_MONOMER or MetaCyc_GH4Y_566_MONOMER or MetaCyc_GH4Y_897_MONOMER or MetaCyc_GH4Y_1045_MONOMER or MetaCyc_GH4Y_1047_MONOMER or MetaCyc_GH4Y_1055_MONOMER or MetaCyc_GH4Y_1066_MONOMER or MetaCyc_GH4Y_1413_MONOMER or MetaCyc_GH4Y_1500_MONOMER or MetaCyc_GH4Y_1835_MONOMER or MetaCyc_GH4Y_2107_MONOMER or MetaCyc_GH4Y_2287_MONOMER or MetaCyc_GH4Y_2354_MONOMER or MetaCyc_GH4Y_2472_MONOMER or MetaCyc_GH4Y_2492_MONOMER or MetaCyc_GH4Y_2500_MONOMER or MetaCyc_GH4Y_2597_MONOMER or MetaCyc_GH4Y_2827_MONOMER or MetaCyc_GH4Y_2840_MONOMER or MetaCyc_GH4Y_2848_MONOMER or MetaCyc_GH4Y_3199_MONOMER or MetaCyc_GH4Y_3621_MONOMER or MetaCyc_GH4Y_3623_MONOMER or MetaCyc_GH4Y_3669_MONOMER or MetaCyc_GH4Y_3919_MONOMER or MetaCyc_GH4Y_3944_MONOMER

190. MNXR61443_i, EC 1.1.1.178
   H(+) + NADH(2-) + 2-methylacetoacetyl-CoA(4-) <=> 2-methyl-3-hydroxybutyryl-CoA + NAD(+)  (intracellular)
   Genes: MetaCyc_GH4Y_2891_MONOMER

191. MNXR64201_i, EC 4.2.1.17
   H2O + 2-methylbut-2-enoyl-CoA <=> 2-methyl-3-hydroxybutyryl-CoA  (intracellular)
   Genes: MetaCyc_GH4Y_228_MONOMER or MetaCyc_GH4Y_465_MONOMER or MetaCyc_GH4Y_650_MONOMER or MetaCyc_GH4Y_698_MONOMER or MetaCyc_GH4Y_700_MONOMER or MetaCyc_GH4Y_949_MONOMER or MetaCyc_GH4Y_1167_MONOMER or MetaCyc_GH4Y_1322_MONOMER or MetaCyc_GH4Y_1521_MONOMER or MetaCyc_GH4Y_2097_MONOMER or MetaCyc_GH4Y_2553_MONOMER or MetaCyc_GH4Y_2893_MONOMER or MetaCyc_GH4Y_2894_MONOMER or MetaCyc_GH4Y_2898_MONOMER or MetaCyc_GH4Y_2899_MONOMER or MetaCyc_GH4Y_2970_MONOMER or MetaCyc_GH4Y_2971_MONOMER or MetaCyc_GH4Y_3077_MONOMER or MetaCyc_GH4Y_3145_MONOMER or MetaCyc_GH4Y_3489_MONOMER or MetaCyc_GH4Y_3624_MONOMER or MetaCyc_GH4Y_3658_MONOMER or MetaCyc_GH4Y_3892_MONOMER

192. (S)-3-methyl-2-oxopentanoate:NAD+ 2-oxidoreductase (CoA-methylbutanoylating) (MNXR32040_i), EC 1.2.1.-, 1.2.1.25
   CoA + (S)-3-methyl-2-oxovalerate + NAD(+) <=> NADH(2-) + CO(2) + 2-methylbutanoyl-CoA  (intracellular)
   Genes: MetaCyc_GH4Y_1508_MONOMER

193. MNXR37192_i, EC 2.3.1.168
   2-methylbutanoyl-CoA + an [apo BCAA dehydrogenase E2 protein] N6-dihydrolipoyl-L-lysine <=> [lipoamide acyltransferase] N6-S-[2-methylbutanoyl]dihydrolipoyl-L-lysine + CoA  (intracellular)

194. MNXR20554_i, EC 1.2.4.4
   (S)-3-methyl-2-oxovalerate + an [apo BCAA dehydrogenase E2 protein] N6-lipoyl-L-lysine <=> [lipoamide acyltransferase] N6-S-[2-methylbutanoyl]dihydrolipoyl-L-lysine + CO(2)  (intracellular)

195. MNXR61463_i, EC 1.2.4.4
   H(+) + 3-methyl-2-oxobutanoate + an [apo BCAA dehydrogenase E2 protein] N6-lipoyl-L-lysine <=> an [apo BCAA dehydrogenase E2 protein] N6-S-[2-methylpropanoyl]dihydrolipoyl-L-lysine + CO(2)  (intracellular)

196. MNXR19382_i, EC 2.3.1.168
   isobutyryl-CoA + an [apo BCAA dehydrogenase E2 protein] N6-dihydrolipoyl-L-lysine <=> an [apo BCAA dehydrogenase E2 protein] N6-S-[2-methylpropanoyl]dihydrolipoyl-L-lysine + CoA  (intracellular)

197. MNXR63796_i, EC 2.3.1.41
   H(+) + a dodecanoyl-[acp] + malonyl-CoA <=> CoA + CO(2) + a 3-oxo-myristoyl-[acp]  (intracellular)
   Genes: MetaCyc_GH4Y_1772_MONOMER or MetaCyc_GH4Y_1773_MONOMER or MetaCyc_GH4Y_3832_MONOMER

198. MNXR23878_i, EC 1.1.1.100
   H(+) + NADPH + a 3-oxo-myristoyl-[acp] <=> NADP(+) + an (3R)-3-hydroxymyristoyl-[acp]  (intracellular)
   Genes: MetaCyc_GH4Y_250_MONOMER or MetaCyc_GH4Y_2541_MONOMER or MetaCyc_GH4Y_2674_MONOMER or MetaCyc_GH4Y_3832_MONOMER

199. MNXR23879_i, EC 4.2.1.59
   H2O + a trans tetradec-2-enoyl-[acp] <=> an (3R)-3-hydroxymyristoyl-[acp]  (intracellular)
   Genes: MetaCyc_GH4Y_3832_MONOMER

200. MNXR23876_i, EC 1.3.1.39
   H(+) + NADPH + a trans dodec-2-enoyl-[acp] <=> NADP(+) + a dodecanoyl-[acp]  (intracellular)

201. MNXR23952_i, EC 1.3.1.9
   H(+) + NADH(2-) + a trans dodec-2-enoyl-[acp] <=> a dodecanoyl-[acp] + NAD(+)  (intracellular)

202. MNXR23934_i, EC 1.3.1.9
   H(+) + NADH(2-) + a trans-octadec-2-enoyl-[acp] <=> a stearoyl-[acp] + NAD(+)  (intracellular)

203. MNXR63775_i, EC 3.1.2.14
   H2O + a stearoyl-[acp] <=> H(+) + stearate + holo-[acyl-carrier protein]  (intracellular)

204. MNXR37883_i, EC 2.3.1.41
   CO(2) + a 3-oxo-dodecanoyl-[acp] + holo-[acyl-carrier protein] <=> a decanoyl-[acp] + a malonyl-[acp]  (intracellular)
   Genes: MetaCyc_GH4Y_1772_MONOMER or MetaCyc_GH4Y_1773_MONOMER

205. MNXR23872_i, EC 1.3.1.39
   H(+) + NADPH + a trans-Δ2-decenoyl-[acp] <=> NADP(+) + a decanoyl-[acp]  (intracellular)

206. MNXR23951_i, EC 1.3.1.9
   H(+) + NADH(2-) + a trans-Δ2-decenoyl-[acp] <=> a decanoyl-[acp] + NAD(+)  (intracellular)

207. MNXR22552_i, EC 1.1.1.-
   NADH(2-) + CO(2) + D-ribulose 5-phosphate(2-) <=> 6-phosphonatooxy-D-gluconate + NAD(+)  (intracellular)

208. MNXR21100_i, EC 1.1.1.1
   H(+) + NADH(2-) + 3-methoxy-4-hydroxyphenylglycolaldehyde <=> 3-methoxy-4-hydroxyphenylglycol + NAD(+)  (intracellular)
   Genes: MetaCyc_GH4Y_2173_MONOMER

209. MNXR22914_i, EC 1.1.1.1
   H(+) + NADH(2-) + 3-methylthiopropanal <=> 3-methylthiopropanol + NAD(+)  (intracellular)
   Genes: MetaCyc_GH4Y_2173_MONOMER

210. Secondary_alcohol:NAD+ oxidoreductase (MNXR8926_i), EC 1.1.1.1, 1.1.1.-
   H(+) + NADH(2-) + ketone <=> a secondary alcohol + NAD(+)  (intracellular)
   Genes: MetaCyc_GH4Y_2173_MONOMER

211. MNXR20823_i, EC 2.3.1.-
   NADH(2-) + a trans-hexacos-2-enoyl-[acp] <=> a cerotoyl-[acp] + NAD(+)  (intracellular)

212. MNXR64068_i, EC 2.3.1.-
   hexacosanoyl-CoA + holo-[acyl-carrier protein] <=> a cerotoyl-[acp] + CoA  (intracellular)

213. RXN66-478
   phytol + NAD(+) <=> phytenal: C20H38O + NADH(2-) + H(+)  (intracellular)
   Genes: MetaCyc_GH4Y_2173_MONOMER

214. 3-Methylbutanol:NAD(P) oxidoreductase (MNXR16261_i), EC 1.1.1.1, 1.1.1.265
   H(+) + NADH(2-) + 3-methylbutanal <=> isoamylol + NAD(+)  (intracellular)
   Genes: MetaCyc_GH4Y_2173_MONOMER

215. MNXR22689_i, EC 1.1.1.1
   H(+) + NADH(2-) + 3-indoleglycolaldehyde <=> NAD(+) + indole-3-glycol  (intracellular)
   Genes: MetaCyc_GH4Y_2173_MONOMER

216. MNXR22890_i, EC 1.1.1.1
   H(+) + NADH(2-) + isobutyraldehyde <=> isobutanol + NAD(+)  (intracellular)
   Genes: MetaCyc_GH4Y_2173_MONOMER

217. hydrogen:NAD+, ferredoxin oxidoreductase (MNXR57497_i), EC 1.12.1.4
   5 H(+) + NADH(2-) + 2 reduced ferredoxin <=> 2 oxidized ferredoxin + NAD(+) + 2 H2  (intracellular)
   Genes: MetaCyc_GH4Y_89_MONOMER or MetaCyc_GH4Y_90_MONOMER

218. hydrogen:ferredoxin oxidoreductase (MNXR56779_i), EC 1.12.7.2, 1.12.99.-
   2 H(+) + reduced ferredoxin <=> oxidized ferredoxin + H2  (intracellular)
   Genes: MetaCyc_GH4Y_89_MONOMER or MetaCyc_GH4Y_90_MONOMER

219. MNXR63418_i, EC 1.14.19.2
   reduced ferredoxin + dioxygen + a stearoyl-[acp] <=> oxidized ferredoxin + 2 H2O + an oleoyl-[acp]  (intracellular)
   Genes: MetaCyc_GH4Y_853_MONOMER or MetaCyc_GH4Y_2943_MONOMER

220. MNXR62453_i, EC 4.1.1.-
   CoA + oxidized ferredoxin + 5-chloro-4-hydroxy-2-oxopentanoate <=> 4-chloro-3-hydroxybutyryl-CoA + CO(2) + reduced ferredoxin  (intracellular)

221. MNXR21671_i, EC 4.2.1.-
   4-chloro-3-hydroxybutyryl-CoA <=> 4-chloro-crotonyl-CoA + H2O  (intracellular)
   Genes: MetaCyc_GH4Y_135_MONOMER

222. MNXR21672_i, EC 1.1.1.-
   NADH(2-) + 4-chloro-crotonyl-CoA + CO(2) <=> chloroethylmalonyl-CoA + NAD(+)  (intracellular)

223. MNXR62457_i
   H(+) + 2 CoA + CO(2) + salinosporamide A <=> chloroethylmalonyl-CoA + L-3-cyclohex-2'-enylalanine + acetyl-CoA(4-)  (intracellular)

224. MNXR62456_i, EC 2.6.1.-
   H(+) + an aminated amine donor + 3-[(1S)-cyclohex-3-en-1-yl)]-2-oxopropanoate <=> L-3-cyclohex-2'-enylalanine + a deaminated amine donor  (intracellular)

225. MNXR24111_i, EC 2.3.1.12
   CoA + a [pyruvate dehydrogenase E2 protein] N6-S-acetyldihydrolipoyl-L-lysine <=> a [pyruvate dehydrogenase E2 protein] N6-dihydrolipoyl-L-lysine + acetyl-CoA(4-)  (intracellular)
   Genes: MetaCyc_GH4Y_1508_MONOMER or MetaCyc_GH4Y_1509_MONOMER or MetaCyc_GH4Y_1510_MONOMER or MetaCyc_GH4Y_1806_MONOMER

226. MNXR24110_i, EC 1.8.1.4
   H(+) + NADH(2-) + a [pyruvate dehydrogenase E2 protein] N6-lipoyl-L-lysine <=> a [pyruvate dehydrogenase E2 protein] N6-dihydrolipoyl-L-lysine + NAD(+)  (intracellular)
   Genes: MetaCyc_GH4Y_1508_MONOMER or MetaCyc_GH4Y_1509_MONOMER or MetaCyc_GH4Y_3416_MONOMER

227. MNXR22908_i, EC 1.1.1.1
   H(+) + NADH(2-) + 2-methylbutanal <=> 2-methylbutan-1-ol + NAD(+)  (intracellular)
   Genes: MetaCyc_GH4Y_2173_MONOMER

228. Hydrogen:NAD+ oxidoreductase (MNXR56781_i), EC 1.12.1.2, 1.8.1.15
   H(+) + NADH(2-) <=> NAD(+) + H2  (intracellular)
   Genes: MetaCyc_GH4Y_89_MONOMER or MetaCyc_GH4Y_90_MONOMER

229. MNXR63898_i, EC 1.12.99.6
   2 H(+) + H2 + a menaquinone <=> 2 H(+) + a menaquinol  (intracellular)
   Genes: MetaCyc_GH4Y_89_MONOMER or MetaCyc_GH4Y_90_MONOMER

230. MNXR52433_i, EC 1.7.2.3
   H2O + trimethylamine + a menaquinone <=> H(+) + a menaquinol + trimethylamine N-oxide  (intracellular)
   Genes: MetaCyc_GH4Y_2583_MONOMER

231. MNXR52426_i, EC 1.7.5.1
   2 H(+) + nitrite + H2O + a menaquinone <=> 2 H(+) + nitrate + a menaquinol  (intracellular)
   Genes: MetaCyc_GH4Y_2301_MONOMER or MetaCyc_GH4Y_2868_MONOMER or MetaCyc_GH4Y_2869_MONOMER or MetaCyc_GH4Y_2870_MONOMER or MetaCyc_GH4Y_2871_MONOMER

232. MNXR52112_i, EC 1.3.5.4
   succinate(2-) + a menaquinone <=> a menaquinol + fumarate(2-)  (intracellular)
   Genes: MetaCyc_GH4Y_2467_MONOMER or MetaCyc_GH4Y_2468_MONOMER or MetaCyc_GH4Y_2469_MONOMER or MetaCyc_GH4Y_2470_MONOMER

233. MNXR63934_i, EC 1.3.5.3
   protoporphyrinogen(2-) + 3 a menaquinone <=> 3 a menaquinol + Protoporphyrin  (intracellular)

234. MNXR64189_i, EC 1.3.5.1
   succinate(2-) + L-glutamine residue <=> an ubiquinol + fumarate(2-)  (intracellular)
   Genes: MetaCyc_GH4Y_255_MONOMER or MetaCyc_GH4Y_256_MONOMER or MetaCyc_GH4Y_257_MONOMER or MetaCyc_GH4Y_3430_MONOMER or MetaCyc_GH4Y_3431_MONOMER or MetaCyc_GH4Y_3432_MONOMER or MetaCyc_GH4Y_3433_MONOMER

235. MNXR61449_i, EC 1.10.2.2
   2 a reduced c-type cytochrome + L-glutamine residue <=> an ubiquinol + 2 ferricytochrome c  (intracellular)
   Genes: MetaCyc_GH4Y_1825_MONOMER or MetaCyc_GH4Y_1827_MONOMER

236. MNXR62271_i, EC 1.1.5.5
   ethanol + L-glutamine residue <=> an ubiquinol + acetaldehyde  (intracellular)
   Genes: MetaCyc_GH4Y_2173_MONOMER

237. MNXR63900_i, EC 1.1.5.3
   L-glutamine residue + sn-glycerol 3-phosphate(2-) <=> an ubiquinol + glycerone phosphate  (intracellular)
   Genes: MetaCyc_GH4Y_1769_MONOMER or MetaCyc_GH4Y_3415_MONOMER

238. MNXR63940_i, EC 1.7.99.4
   nitrite + H2O + L-glutamine residue <=> an ubiquinol + nitrate  (intracellular)
   Genes: MetaCyc_GH4Y_2301_MONOMER or MetaCyc_GH4Y_2868_MONOMER or MetaCyc_GH4Y_2869_MONOMER or MetaCyc_GH4Y_2870_MONOMER or MetaCyc_GH4Y_2871_MONOMER

239. MNXR63912_i, EC 1.6.5.3, 1.6.5.9
   H(+) + NADH(2-) + L-glutamine residue <=> an ubiquinol + NAD(+)  (intracellular)
   Genes: MetaCyc_GH4Y_3251_MONOMER or MetaCyc_GH4Y_3252_MONOMER or MetaCyc_GH4Y_3253_MONOMER or MetaCyc_GH4Y_3254_MONOMER or MetaCyc_GH4Y_3255_MONOMER or MetaCyc_GH4Y_3256_MONOMER or MetaCyc_GH4Y_3257_MONOMER or MetaCyc_GH4Y_3258_MONOMER or MetaCyc_GH4Y_3259_MONOMER or MetaCyc_GH4Y_3260_MONOMER or MetaCyc_GH4Y_3261_MONOMER or MetaCyc_GH4Y_3262_MONOMER or MetaCyc_GH4Y_3263_MONOMER or MetaCyc_GH4Y_3264_MONOMER

240. MNXR62045_i, EC 1.6.5.3
   5 H(+) + NADH(2-) + L-glutamine residue <=> 4 H(+) + an ubiquinol + NAD(+)  (intracellular)
   Genes: MetaCyc_GH4Y_3251_MONOMER or MetaCyc_GH4Y_3252_MONOMER or MetaCyc_GH4Y_3253_MONOMER or MetaCyc_GH4Y_3254_MONOMER or MetaCyc_GH4Y_3255_MONOMER or MetaCyc_GH4Y_3256_MONOMER or MetaCyc_GH4Y_3257_MONOMER or MetaCyc_GH4Y_3258_MONOMER or MetaCyc_GH4Y_3259_MONOMER or MetaCyc_GH4Y_3260_MONOMER or MetaCyc_GH4Y_3261_MONOMER or MetaCyc_GH4Y_3262_MONOMER or MetaCyc_GH4Y_3263_MONOMER or MetaCyc_GH4Y_3264_MONOMER

241. MNXR63984_i
   H(+) + an ubiquinol + (S)-1-pyrroline-5-carboxylate <=> L-proline + L-glutamine residue  (intracellular)
   Genes: MetaCyc_GH4Y_2845_MONOMER

242. MNXR63948_i, EC 1.3.5.2, 1.3.99.11
   (S)-dihydroorotate + L-glutamine residue <=> an ubiquinol + orotate  (intracellular)
   Genes: MetaCyc_GH4Y_1884_MONOMER

243. MNXR21032_i, EC 1.1.1.1
   H(+) + NADH(2-) + (5-hydroxyindol-3-yl)acetaldehyde <=> NAD(+) + 5-hydroxytryptophol  (intracellular)
   Genes: MetaCyc_GH4Y_2173_MONOMER

244. MNXR22309_i, EC 1.1.1.145
   H(+) + NADH(2-) + cholest-5-en-3-one <=> cholesterol + NAD(+)  (intracellular)
   Genes: MetaCyc_GH4Y_2930_MONOMER

245. MNXR11020_i, EC 1.1.3.6
   cholesterol + dioxygen <=> hydrogen peroxide + cholest-5-en-3-one  (intracellular)
   Genes: MetaCyc_GH4Y_3524_MONOMER

246. MNXR22310_i, EC 5.3.3.1
   cholest-4-en-3-one <=> cholest-5-en-3-one  (intracellular)
   Genes: MetaCyc_GH4Y_3524_MONOMER

247. RXN66-479
   phytenal: C20H38O + NAD(+) + H2O <=> phytenate: C20H37O2 + NADH(2-) + 2 H(+)  (intracellular)

248. MNXR62675_i, EC 1.2.1.-
   H(+) + NADH(2-) + propanoyl-CoA <=> CoA + NAD(+) + propanal  (intracellular)
   Genes: MetaCyc_GH4Y_3643_MONOMER

249. MNXR37261_i, EC 1.14.13.83
   H2O + NAD(+) + precorrin-3B <=> H(+) + NADH(2-) + precorrin-3A(7-) + dioxygen  (intracellular)

250. MNXR64078_i, EC 1.3.1.-
   H(+) + NADH(2-) + a trans-delta2-cis,cis-delta9,27-C46:3-[acp] <=> a cis,cis-delta9,27-C46:2-[acp] + NAD(+)  (intracellular)

251. MNXR64082_i, EC 2.3.1.179
   a cis,cis-delta11,29-3-oxo-C48:2-[acp] + CO(2) + holo-[acyl-carrier protein] <=> a cis,cis-delta9,27-C46:2-[acp] + a malonyl-[acp]  (intracellular)

252. MNXR61508_i, EC 2.3.1.41
   CO(2) + a 3-oxoacyl-[acp] + holo-[acyl-carrier protein] <=> a malonyl-[acp] + acyl-[acyl-carrier protein]  (intracellular)
   Genes: MetaCyc_GH4Y_1772_MONOMER or MetaCyc_GH4Y_1773_MONOMER

253. MNXR37882_i, EC 2.3.1.41
   CO(2) + a 3-oxo-decanoyl-[acp] + holo-[acyl-carrier protein] <=> an octanoyl-[acp] + a malonyl-[acp]  (intracellular)

254. MNXR63794_i, EC 2.3.1.41
   H(+) + an octanoyl-[acp] + malonyl-CoA <=> CoA + CO(2) + a 3-oxo-decanoyl-[acp]  (intracellular)
   Genes: MetaCyc_GH4Y_1772_MONOMER or MetaCyc_GH4Y_1773_MONOMER or MetaCyc_GH4Y_3832_MONOMER

255. MNXR23871_i, EC 1.1.1.100
   H(+) + NADPH + a 3-oxo-decanoyl-[acp] <=> NADP(+) + an (R)-3-hydroxydecanoyl-[acp]  (intracellular)
   Genes: MetaCyc_GH4Y_250_MONOMER or MetaCyc_GH4Y_2541_MONOMER or MetaCyc_GH4Y_2674_MONOMER or MetaCyc_GH4Y_3832_MONOMER

256. MNXR20342_i, EC 4.2.1.59
   H2O + a trans-Δ2-decenoyl-[acp] <=> an (R)-3-hydroxydecanoyl-[acp]  (intracellular)
   Genes: MetaCyc_GH4Y_3832_MONOMER

257. MNXR64040_i, EC 1.1.1.100
   H(+) + a cis,cis-delta7,19-3-oxo-C38:2-[acp] + NADPH <=> a cis,cis-delta7,19-3-hydroxyC38:2-[acp] + NADP(+)  (intracellular)
   Genes: MetaCyc_GH4Y_250_MONOMER or MetaCyc_GH4Y_2541_MONOMER or MetaCyc_GH4Y_2674_MONOMER

258. MNXR24491_i
   a cis,cis-delta7,19-3-hydroxyC38:2-[acp] <=> a trans-delta2-cis-cis-delta7-19-C38:3-[acp] + H2O  (intracellular)